A KEGG organism pathway
Organism: Chryseobacterium sp. JV274 (Prokaryotes > Bacteria > Bacteroidota > Chryseobacterium)
The steps and any description are KEGG's general ones. This genome's genes are matched to them by orthology.

## Reaction sequence 1 (genes listed for only part of it)
1) GTP => Formamidopyrimidine nucleoside triphosphate. GTP + H2O <=> Formamidopyrimidine nucleoside triphosphate (R00428, EC 3.5.4.16). Catalysed by GTP cyclohydrolase IA: folE (CHRYMOREF3P_3435).
2) Formamidopyrimidine nucleoside triphosphate => 2,5-Diaminopyrimidine nucleoside triphosphate. Formamidopyrimidine nucleoside triphosphate + H2O <=> 2,5-Diaminopyrimidine nucleoside triphosphate + Formate (R05046, EC 3.5.4.16). Catalysed by GTP cyclohydrolase IA: folE.
3) 2,5-Diaminopyrimidine nucleoside triphosphate <=> 2,5-Diamino-6-(5'-triphosphoryl-3',4'-trihydroxy-2'-oxopentyl)-amino-4-oxopyrimidine (R05048, EC 3.5.4.16). Catalysed by GTP cyclohydrolase IA: folE.
4) 2,5-Diamino-6-(5'-triphosphoryl-3',4'-trihydroxy-2'-oxopentyl)-amino-4-oxopyrimidine => 7,8-Dihydroneopterin 3'-triphosphate. 7,8-Dihydroneopterin 3'-triphosphate + H2O <=> 2,5-Diamino-6-(5'-triphosphoryl-3',4'-trihydroxy-2'-oxopentyl)-amino-4-oxopyrimidine (R04639, EC 3.5.4.16). Catalysed by GTP cyclohydrolase IA: folE.
5) 7,8-Dihydroneopterin 3'-triphosphate => Dihydroneopterin phosphate. Reaction R04638. No gene is listed for this step.
6) Dihydroneopterin phosphate => 7,8-Dihydroneopterin. Reaction R04621. No gene is listed for this step.
  Alternative to steps 5-6: 7,8-Dihydroneopterin 3'-triphosphate => 7,8-Dihydroneopterin. 7,8-Dihydroneopterin 3'-triphosphate + 3 H2O <=> 7,8-Dihydroneopterin + 3 Orthophosphate (R04620, EC 3.1.3.1). Catalysed by alkaline phosphatase: CHRYMOREF3P_0553, CHRYMOREF3P_2500; alkaline phosphatase D: CHRYMOREF3P_3664.
7) 7,8-Dihydroneopterin => 6-(Hydroxymethyl)-7,8-dihydropterin. 7,8-Dihydroneopterin <=> Glycolaldehyde + 6-(Hydroxymethyl)-7,8-dihydropterin (R03504, EC 4.1.2.25). Catalysed by 7,8-dihydroneopterin aldolase/epimerase/oxygenase: CHRYMOREF3P_2113.
8) 6-(Hydroxymethyl)-7,8-dihydropterin => 6-Hydroxymethyl-7,8-dihydropterin diphosphate. ATP + 6-(Hydroxymethyl)-7,8-dihydropterin <=> AMP + 6-Hydroxymethyl-7,8-dihydropterin diphosphate (R03503, EC 2.7.6.3). Catalysed by 2-amino-4-hydroxy-6-hydroxymethyldihydropteridine diphosphokinase: CHRYMOREF3P_2070.
9) From the product of step 7: 6-(Hydroxymethyl)-7,8-dihydropterin => Dihydropteroate. 6-(Hydroxymethyl)-7,8-dihydropterin + 4-Aminobenzoate <=> Dihydropteroate + H2O (R03066, EC 2.5.1.15). Catalysed by dihydropteroate synthase: CHRYMOREF3P_4328.
10) From the product of step 8: 6-Hydroxymethyl-7,8-dihydropterin diphosphate => Dihydropteroate. 6-Hydroxymethyl-7,8-dihydropterin diphosphate + 4-Aminobenzoate <=> Diphosphate + Dihydropteroate (R03067, EC 2.5.1.15). Catalysed by dihydropteroate synthase: CHRYMOREF3P_4328.
11) Dihydropteroate => Dihydrofolate. ATP + Dihydropteroate + L-Glutamate <=> ADP + Orthophosphate + Dihydrofolate (R02237, EC 6.3.2.12, 6.3.2.17). Catalysed by dihydrofolate synthase / folylpolyglutamate synthase: CHRYMOREF3P_2921.
12) Dihydrofolate <=> Tetrahydrofolate. Tetrahydrofolate + NAD+ <=> Dihydrofolate + NADH + H+ (R00936, EC 1.5.1.3). Catalysed by dihydrofolate reductase: dfrA (CHRYMOREF3P_3600). Alternatively: Tetrahydrofolate + NADP+ <=> Dihydrofolate + NADPH + H+ (R00939, EC 1.5.1.3). Catalysed by dihydrofolate reductase: dfrA.

## Reaction sequence 2 (genes listed for only part of it)
1) GTP => Formamidopyrimidine nucleoside triphosphate. Reaction R00428 (folE), as in step 1 of reaction sequence 1.
2) Formamidopyrimidine nucleoside triphosphate => 2,5-Diaminopyrimidine nucleoside triphosphate. Reaction R05046 (folE), as in step 2 of reaction sequence 1.
3) 2,5-Diaminopyrimidine nucleoside triphosphate => 2,5-Diamino-6-(5'-triphosphoryl-3',4'-trihydroxy-2'-oxopentyl)-amino-4-oxopyrimidine. Reaction R05048 (folE), as in step 3 of reaction sequence 1.
4) 2,5-Diamino-6-(5'-triphosphoryl-3',4'-trihydroxy-2'-oxopentyl)-amino-4-oxopyrimidine => 7,8-Dihydroneopterin 3'-triphosphate. Reaction R04639 (folE), as in step 4 of reaction sequence 1.
5) 7,8-Dihydroneopterin 3'-triphosphate => 6-Carboxy-5,6,7,8-tetrahydropterin. 7,8-Dihydroneopterin 3'-triphosphate + H2O <=> 6-Carboxy-5,6,7,8-tetrahydropterin + Acetaldehyde + Triphosphate (R09959, EC 4.1.2.50). Catalysed by 6-pyruvoyltetrahydropterin/6-carboxytetrahydropterin synthase: CHRYMOREF3P_2021.
6) 6-Carboxy-5,6,7,8-tetrahydropterin => 7-Carboxy-7-carbaguanine. 6-Carboxy-5,6,7,8-tetrahydropterin <=> 7-Carboxy-7-carbaguanine + Ammonia (R10002, EC 4.3.99.3). Catalysed by 7-carboxy-7-deazaguanine synthase: queE (CHRYMOREF3P_2655).
7) 7-Carboxy-7-carbaguanine => 7-Cyano-7-carbaguanine. Reaction R09978. No gene is listed for this step.
8) 7-Cyano-7-carbaguanine => 7-Aminomethyl-7-carbaguanine. Reaction R07605. No gene is listed for this step.

## Further reactions
  GTP => 2,5-Diamino-6-(5-phospho-D-ribosylamino)pyrimidin-4(3H)-one. GTP + 4 H2O <=> Formate + 2,5-Diamino-6-(5-phospho-D-ribosylamino)pyrimidin-4(3H)-one + 2 Orthophosphate (R00425, EC 3.5.4.25). Catalysed by GTP cyclohydrolase II: ribA (CHRYMOREF3P_3461); 3,4-dihydroxy 2-butanone 4-phosphate synthase / GTP cyclohydrolase II: ribBA (CHRYMOREF3P_2076).
  7,8-Dihydroneopterin 3'-triphosphate => 6-Pyruvoyltetrahydropterin. 7,8-Dihydroneopterin 3'-triphosphate <=> 6-Pyruvoyltetrahydropterin + Triphosphate (R04286, EC 4.2.3.12). Catalysed by 6-pyruvoyltetrahydropterin/6-carboxytetrahydropterin synthase: CHRYMOREF3P_2021.
  7,8-Dihydroneopterin => 7,8-Dihydroxanthopterin. 7,8-Dihydroneopterin + Oxygen <=> 7,8-Dihydroxanthopterin + Formate + Glycolaldehyde (R11037, EC 1.13.11.81). Catalysed by 7,8-dihydroneopterin aldolase/epimerase/oxygenase: CHRYMOREF3P_2113.
  7,8-Dihydroneopterin <=> 7,8-Dihydromonapterin (R11073, EC 5.1.99.8). Catalysed by 7,8-dihydroneopterin aldolase/epimerase/oxygenase: CHRYMOREF3P_2113.
  Dihydrofolate <=> Folate. Dihydrofolate + NAD+ <=> Folate + NADH + H+ (R02235, EC 1.5.1.3). Catalysed by dihydrofolate reductase: dfrA.
  Folate => Tetrahydrofolate. Tetrahydrofolate + 2 NAD+ <=> Folate + 2 NADH + 2 H+ (R00937, EC 1.5.1.3). Catalysed by dihydrofolate reductase: dfrA.
  Tetrahydrofolate <=> THF-L-glutamate. ATP + Tetrahydrofolate + L-Glutamate <=> ADP + Orthophosphate + THF-L-glutamate (R00942, EC 6.3.2.17). Catalysed by dihydrofolate synthase / folylpolyglutamate synthase: CHRYMOREF3P_2921.
  Folate => Tetrahydrofolate. Tetrahydrofolate + 2 NADP+ <=> Folate + 2 NADPH + 2 H+ (R00940, EC 1.5.1.3). Catalysed by dihydrofolate reductase: dfrA.
  Dihydrofolate <=> Folate. Dihydrofolate + NADP+ <=> Folate + NADPH + H+ (R02236, EC 1.5.1.3). Catalysed by dihydrofolate reductase: dfrA.
  7,8-Dihydrobiopterin => Tetrahydrobiopterin. Tetrahydrobiopterin + NADP+ <=> 7,8-Dihydrobiopterin + NADPH + H+ (R11765, EC 1.5.1.3). Catalysed by dihydrofolate reductase: dfrA.
  Chorismate => 4-Amino-4-deoxychorismate. Chorismate + L-Glutamine <=> 4-Amino-4-deoxychorismate + L-Glutamate (R01716, EC 2.6.1.85). Catalysed by para-aminobenzoate synthetase component I: CHRYMOREF3P_2751.
  4-Amino-4-deoxychorismate => 4-Aminobenzoate. 4-Amino-4-deoxychorismate <=> 4-Aminobenzoate + Pyruvate (R05553, EC 4.1.3.38). Catalysed by 4-amino-4-deoxychorismate lyase: CHRYMOREF3P_2752.
  THF-polyglutamate <=> THF-polyglutamate. ATP + THF-polyglutamate(n) + L-Glutamate <=> ADP + Orthophosphate + THF-polyglutamate(n+1) (R04241, EC 6.3.2.17). Catalysed by dihydrofolate synthase / folylpolyglutamate synthase: CHRYMOREF3P_2921.

The pathway described above: Folate biosynthesis - Chryseobacterium sp. JV274
KEGG pathway chrj00790
Class: Metabolism > Metabolism of cofactors and vitamins

## Modules complete in this genome
  Tetrahydrofolate biosynthesis, GTP => THF (M00126)
